Bacillus_subtilis_subsp._subtilis_str._168_SEED_model (yw595/SEED): Tryptophan synthesis
Organism: Bacillus subtilis subsp. subtilis str. 168
9 reactions and 8 genes.

reaction | equation | compartment | EC | gene rule | PMID
rxn00727: Chorismate pyruvate-lyase (amino-accepting) | L-Glutamine + Chorismate → Pyruvate + L-Glutamate + H+ + Anthranilate | cytosol | 4.1.3.27 | peg.2272 and peg.75 | -
rxn00791: N-(5-Phospho-D-ribosyl)anthranilate:pyrophosphate | Anthranilate + PRPP → PPi + N-5-phosphoribosyl-anthranilate | cytosol | 2.4.2.18 | peg.2271 | -
rxn02508: N-(5-Phospho-beta-D-ribosyl)anthranilate ketol-isomerase | N-5-phosphoribosyl-anthranilate ⇌ 1-(2-carboxyphenylamino)-1-deoxyribulose 5-phosphate | cytosol | 5.3.1.24 | peg.2269 | -
rxn02507: 1-(2-Carboxyphenylamino)-1-deoxy-D-ribulose-5-phosphate | H+ + 1-(2-carboxyphenylamino)-1-deoxyribulose 5-phosphate → H2O + CO2 + Indoleglycerol phosphate | cytosol | 4.1.1.48 | peg.2270 | -
rxn01682: (1S,2R)-1-C-(indol-3-yl)glycerol 3-phosphate | Indoleglycerol phosphate ⇌ Glyceraldehyde3-phosphate + indol | cytosol | 4.2.1.20 | peg.2267 and peg.2268 | -
rxn01964: L-Serine hydro-lyase (adding indoleglycerol-phosphate) | L-Serine + Indoleglycerol phosphate ⇌ H2O + L-Tryptophan + Glyceraldehyde3-phosphate | cytosol | 4.2.1.20 | peg.2267 and peg.2268 | -
rxn00474: L-Serine hydro-lyase (adding indoleglycerol-phosphate) | L-Serine + indol ⇌ H2O + L-Tryptophan | cytosol | 4.2.1.122, 4.2.1.20 | peg.2267 and peg.2268 | -
rxn03175: N-(5'-Phospho-D-ribosylformimino)-5-amino-1- | phosphoribosylformiminoaicar-phosphate ⇌ phosphoribulosylformimino-AICAR-phosphate | cytosol | 5.3.1.16 | peg.3494 | -
rxn00726: Chorismate pyruvate-lyase (amino-accepting) | NH3 + Chorismate → H2O + Pyruvate + H+ + Anthranilate | cytosol | 4.1.3.27 | peg.2272 and peg.75 | -